One subsystem of BL (cumbof/muODE), a genome-scale metabolic model of an organism or community that the file does not name: 46 reactions and 7 genes.

1. Galactosylglycerol galactohydrolase, EC 3.2.1.22
   H2O + Galactosylglycerol -> Glycerol + Galactose  (cytosol)
   Genes: CP001095_1_2523

2. 3-O-alpha-D-Galactosyl-1D-myo-inositol galactohydrolase, EC 3.2.1.22
   H2O + Galactinol -> Galactose + L-Inositol  (cytosol)
   Genes: CP001095_1_2523

3. Epimelibiose galactohydrolase, EC 3.2.1.22
   H2O + Epimelibiose -> Galactose + D-Mannose  (cytosol)
   Genes: CP001095_1_2523

4. glycosyl hydrolase family 35 protein, EC 3.2.1.23
   H2O + Lactose-6-phosphate -> Phosphate + LACT  (cytosol)
   Genes: CP001095_1_1968 or CP001095_1_2080 or CP001095_1_2181 or CP001095_1_2399 or CP001095_1_2479

5. Lactose galactohydrolase, EC 3.2.1.108
   H2O + LACT -> D-Glucose + Galactose  (cytosol)
   Genes: CP001095_1_1968 or CP001095_1_2080 or CP001095_1_2181 or CP001095_1_2399 or CP001095_1_2479

6. Lactose galactohydrolase, EC 3.2.1.108
   H2O + LACT -> Galactose + ALPHA-D-GLUCOSE  (cytosol)
   Genes: CP001095_1_1968 or CP001095_1_2080 or CP001095_1_2181 or CP001095_1_2399 or CP001095_1_2479

7. Melibiitol galactohydrolase, EC 3.2.1.22
   H2O + Melibiitol -> Galactose + Sorbitol  (cytosol)
   Genes: CP001095_1_2523

8. D-Galactosyl-D-galactosyl-D-glucosyl-N-acylsphingosine, EC 3.2.1.22
   H2O + D-Galactosyl-D-galactosyl-D-glucosyl-N-acylsphingosine -> Galactose + LacCer  (cytosol)
   Genes: CP001095_1_2523

9. beta-D-Galactosyl-1,4-beta-D-glucosylceramide galactohydrolase, EC 3.2.1.23
   H2O + LacCer -> beta D-Galactose + Glucocerebroside  (cytosol)
   Genes: CP001095_1_1968 or CP001095_1_2080 or CP001095_1_2181 or CP001095_1_2399 or CP001095_1_2479

10. beta-D-Galactosyl-1,4-beta-D-glucosylceramide galactohydrolase, EC 3.2.1.23
   H2O + LacCer -> Galactose + Glucocerebroside  (cytosol)
   Genes: CP001095_1_1968 or CP001095_1_2080 or CP001095_1_2181 or CP001095_1_2399 or CP001095_1_2479

11. R06099, EC 3.2.1.23
   H2O + LacCer -> Glucocerebroside + alpha-D-Galactose  (cytosol)
   Genes: CP001095_1_1968 or CP001095_1_2080 or CP001095_1_2181 or CP001095_1_2399 or CP001095_1_2479

12. a-galactosidase (stachyose), EC 3.2.1.22
   H2O + Stachyose -> Galactose + Melitose  (cytosol)
   Genes: CP001095_1_2523

13. Raffinose galactohydrolase, EC 3.2.1.22
   H2O + Melitose -> Sucrose + Galactose  (cytosol)
   Genes: CP001095_1_2523

14. Raffinose galactohydrolase, EC 3.2.1.22
   H2O + Melitose -> Sucrose + beta D-Galactose  (cytosol)
   Genes: CP001095_1_2523

15. Raffinose galactohydrolase, EC 3.2.1.22
   H2O + Melitose -> Sucrose + alpha-D-Galactose  (cytosol)
   Genes: CP001095_1_2523

16. alpha-galactosidase, putative / melibiase, putative / alpha-D-galactoside galactohydrolase, putative, EC 3.2.1.22
   H2O + Digalactosylceramide <-> Galactose + Cerebroside  (cytosol)
   Genes: CP001095_1_2523

17. alpha-galactosidase, putative / melibiase, putative / alpha-D-galactoside galactohydrolase, putative, EC 3.2.1.22
   H2O + DGDG <-> Galactose + MGDG  (cytosol)
   Genes: CP001095_1_2523

18. glycosyl hydrolase family 35 protein, EC 3.2.1.23
   H2O + GM1 <-> Galactose + GM2  (cytosol)
   Genes: CP001095_1_1968 or CP001095_1_2080 or CP001095_1_2181 or CP001095_1_2399 or CP001095_1_2479

19. peptide-D-galactosyl-N-acetyl-alpha-D-galactosaminyl-L-serine D-galactosyl-N-acetyl-galactosaminohydrolase, EC 3.2.1.97
   H2O + D-Galactosyl-3-(N-acetyl-beta-D-galactosaminyl)-L-serine -> L-Serine + D-Galactosyl-3-N-acetyl-beta-D-galactosamine  (cytosol)
   Genes: CP001095_1_1515

20. 3-Ketolactose galactohydrolase, EC 3.2.1.23
   H2O + 3-Ketolactose -> beta-D-Glucose + 3-Keto-beta-D-galactose  (cytosol)
   Genes: CP001095_1_1968 or CP001095_1_2080 or CP001095_1_2181 or CP001095_1_2399 or CP001095_1_2479

21. Gal-beta1->3GalNAc-beta1->4Gal-beta1->4Glc-beta1->1'Cer galactohydrolase, EC 3.2.1.23
   H2O + GA1 -> Galactose + GA2  (cytosol)
   Genes: CP001095_1_1968 or CP001095_1_2080 or CP001095_1_2181 or CP001095_1_2399 or CP001095_1_2479

22. rxn03838, EC 3.2.1.22
   H2O + Manninotriose -> Galactose + Melibiose  (cytosol)
   Genes: CP001095_1_2523

23. melibiose galactohydrolase, EC 3.2.1.22
   H2O + Melibiose -> D-Glucose + Galactose  (cytosol)
   Genes: CP001095_1_2523

24. alpha-D-galactosidase, EC 3.2.1.22
   H2O + Melibiose -> beta-D-Glucose + alpha-D-Galactose  (cytosol)
   Genes: CP001095_1_2523

25. melibiose galactohydrolase, EC 3.2.1.22
   H2O + Melibiose -> ALPHA-D-GLUCOSE + alpha-D-Galactose  (cytosol)
   Genes: CP001095_1_2523

26. Digalactosylceramide galactohydrolase, EC 3.2.1.22
   H2O + Digalactosylceramide -> Galactose + Cerebroside  (cytosol)
   Genes: CP001095_1_2523

27. Digalactosyl-diacylglycerol galactohydrolase, EC 3.2.1.22
   H2O + DGDG -> Galactose + MGDG  (cytosol)
   Genes: CP001095_1_2523

28. D-Galactosyl-N-acetyl-D-galactosaminyl-(N-acetylneuraminyl)-D- galactosyl-D-glucosylceramide galactohydrolase, EC 3.2.1.23
   H2O + GM1 -> Galactose + GM2  (cytosol)
   Genes: CP001095_1_1968 or CP001095_1_2080 or CP001095_1_2181 or CP001095_1_2399 or CP001095_1_2479

29. Galactosylglycerol galactohydrolase, EC 3.2.1.22
   H2O + Galactosylglycerol -> Glycerol + beta D-Galactose  (cytosol)
   Genes: CP001095_1_2523

30. Galactosylglycerol galactohydrolase, EC 3.2.1.22
   H2O + Galactosylglycerol -> Glycerol + alpha-D-Galactose  (cytosol)
   Genes: CP001095_1_2523

31. 1-alpha-D-Galactosyl-myo-inositol galactohydrolase, EC 3.2.1.22
   H2O + Galactinol -> L-Inositol + beta D-Galactose  (cytosol)
   Genes: CP001095_1_2523

32. 1-alpha-D-Galactosyl-myo-inositol galactohydrolase, EC 3.2.1.22
   H2O + Galactinol -> L-Inositol + alpha-D-Galactose  (cytosol)
   Genes: CP001095_1_2523

33. Epimelibiose galactohydrolase, EC 3.2.1.22
   H2O + Epimelibiose -> alpha-D-Galactose + ALPHA-D-MANNOSE  (cytosol)
   Genes: CP001095_1_2523

34. Melibiitol galactohydrolase, EC 3.2.1.22
   H2O + Melibiitol -> Sorbitol + beta D-Galactose  (cytosol)
   Genes: CP001095_1_2523

35. Melibiitol galactohydrolase, EC 3.2.1.22
   H2O + Melibiitol -> Sorbitol + alpha-D-Galactose  (cytosol)
   Genes: CP001095_1_2523

36. R03634, EC 3.2.1.22
   H2O + Stachyose -> Melitose + beta D-Galactose  (cytosol)
   Genes: CP001095_1_2523

37. R03634, EC 3.2.1.22
   H2O + Stachyose -> Melitose + alpha-D-Galactose  (cytosol)
   Genes: CP001095_1_2523

38. Digalactosylceramide galactohydrolase, EC 3.2.1.22
   H2O + Digalactosylceramide -> beta D-Galactose + Cerebroside  (cytosol)
   Genes: CP001095_1_2523

39. Digalactosylceramide galactohydrolase, EC 3.2.1.22
   H2O + Digalactosylceramide -> Cerebroside + alpha-D-Galactose  (cytosol)
   Genes: CP001095_1_2523

40. Digalactosyl-diacylglycerol galactohydrolase, EC 3.2.1.22
   H2O + 2,3-Di-O-acyl-1-O-(6-O-alpha-D-galactosyl-beta-D-galactosyl)-D- glycerol -> beta D-Galactose + MGDG  (cytosol)
   Genes: CP001095_1_2523

41. Digalactosyl-diacylglycerol galactohydrolase, EC 3.2.1.22
   H2O + 2,3-Di-O-acyl-1-O-(6-O-alpha-D-galactosyl-beta-D-galactosyl)-D- glycerol -> MGDG + alpha-D-Galactose  (cytosol)
   Genes: CP001095_1_2523

42. D-Galactosyl-N-acetyl-D-galactosaminyl-(N-acetylneuraminyl)-D- galactosyl-D-glucosylceramide galactohydrolase, EC 3.2.1.23
   H2O + GM1 -> beta D-Galactose + GM2  (cytosol)
   Genes: CP001095_1_1968 or CP001095_1_2080 or CP001095_1_2181 or CP001095_1_2399 or CP001095_1_2479

43. D-Galactosyl-N-acetyl-D-galactosaminyl-(N-acetylneuraminyl)-D- galactosyl-D-glucosylceramide galactohydrolase, EC 3.2.1.23
   H2O + GM1 -> GM2 + alpha-D-Galactose  (cytosol)
   Genes: CP001095_1_1968 or CP001095_1_2080 or CP001095_1_2181 or CP001095_1_2399 or CP001095_1_2479

44. Gal-beta1->3GalNAc-beta1->4Gal-beta1->4Glc-beta1->1'Cer galactohydrolase, EC 3.2.1.23
   H2O + GA1 -> beta D-Galactose + GA2  (cytosol)
   Genes: CP001095_1_1968 or CP001095_1_2080 or CP001095_1_2181 or CP001095_1_2399 or CP001095_1_2479

45. Gal-beta1->3GalNAc-beta1->4Gal-beta1->4Glc-beta1->1'Cer galactohydrolase, EC 3.2.1.23
   H2O + GA1 -> GA2 + alpha-D-Galactose  (cytosol)
   Genes: CP001095_1_1968 or CP001095_1_2080 or CP001095_1_2181 or CP001095_1_2399 or CP001095_1_2479

46. R05549, EC 3.2.1.22
   H2O + Manninotriose -> Melibiose + alpha-D-Galactose  (cytosol)
   Genes: CP001095_1_2523

Genes: CP001095_1_1968, CP001095_1_2080, CP001095_1_2181, CP001095_1_2399, CP001095_1_2479, CP001095_1_2523, CP001095_1_1515

Subsystem: MUC-GLYCAN DEG